Cardiolipin Biosynthesis CL(i-13:0/16:0/18:2(9Z,11Z)/20:0) (SMP0235445)

Organism: Homo sapiens
Category: Metabolite Pathway / Metabolic

Summary:
Cardiolipin (CL) is an important component of the inner mitochondrial membrane where it constitutes about 20% of the total lipid composition. It is essential for the optimal function of numerous enzymes that are involved in mitochondrial energy metabolism (Wikipedia). Cardiolipin biosynthesis occurs mainly in the mitochondria, but there also exists an alternative synthesis route for CDP-diacylglycerol that takes place in the endoplasmic reticulum. This second route may supplement this pathway. All membrane-localized enzymes are coloured dark green in the image. First, dihydroxyacetone phosphate (or glycerone phosphate) from glycolysis is used by the cytosolic enzyme glycerol-3-phosphate dehydrogenase [NAD(+)] to synthesize sn-glycerol 3-phosphate. Second, the mitochondrial outer membrane enzyme glycerol-3-phosphate acyltransferase esterifies an acyl-group to the sn-1 position of sn-glycerol 3-phosphate to form 1-acyl-sn-glycerol 3-phosphate (lysophosphatidic acid or LPA). Third, the enzyme 1-acyl-sn-glycerol-3-phosphate acyltransferase converts LPA into phosphatidic acid (PA or 1,2-diacyl-sn-glycerol 3-phosphate) by esterifying an acyl-group to the sn-2 position of the glycerol backbone. PA is then transferred to the inner mitochondrial membrane to continue cardiolipin synthesis. Fourth, magnesium-dependent phosphatidate cytidylyltransferase catalyzes the conversion of PA into CDP-diacylglycerol. Fifth, CDP-diacylglycerol--glycerol-3-phosphate 3-phosphatidyltransferase synthesizes phosphatidylglycerophosphate (PGP). Sixth, phosphatidylglycerophosphatase and protein-tyrosine phosphatase dephosphorylates PGP to form phosphatidylglycerol (PG). Last, cardiolipin synthase catalyzes the synthesis of cardiolipin by transferring a phosphatidyl group from a second CDP-diacylglycerol to PG. It requires a divalent metal cation cofactor.

Reactions among these elements:
1. Dihydroxyacetone phosphate + NADH => Glycerol 3-phosphate + NAD; catalyst: Glycerol-3-phosphate dehydrogenase [NAD(+)], cytoplasmic (GPD1)
2. Isotridecanoyl-CoA + Glycerol 3-phosphate => Coenzyme A + LysoPA(i-13:0/0:0); catalyst: Glycerol-3-phosphate acyltransferase (GPAM)

Proteins:
Glycerol-3-phosphate dehydrogenase [NAD(+)], cytoplasmic (GPD1, P21695); 1-Acyl-sn-glycerol-3-phosphate acyltransferase epsilon (AGPAT5, Q9NUQ2); Phosphatidate cytidylyltransferase 2 (CDS2, O95674); CDP-diacylglycerol--glycerol-3-phosphate 3-phosphatidyltransferase, mitochondrial (PGS1, Q32NB8); Phosphatidylglycerophosphatase and protein-tyrosine phosphatase 1 (PTPMT1, Q8WUK0); Cardiolipin synthase (CRLS1, Q9UJA2); Glycerol-3-phosphate acyltransferase

Genes in the diagram:
GPAM

Metabolites:
Coenzyme A; Cytidine monophosphate; Cytidine triphosphate; Dihydroxyacetone phosphate; Glycerol 3-phosphate; Hydrogen Ion; Isotridecanoyl-CoA; LysoPA(i-13:0/0:0); NAD; NADH; PG(16:0/16:0); Phosphate; Pyrophosphate; Water

References:
PMID 16678169, PMID 21173190, PMID 22409430, PMID 18238778, PMID 16460752, PMID 24549054, PMID 7772607, PMID 14702039, PMID 17974005